A KEGG organism pathway
Organism: Corynebacterium glutamicum SCgG2 (Prokaryotes > Bacteria > Actinomycetota > Corynebacterium)
Derived from the reference map by orthology, which does not show that the pathway is active here.

## Reactions
3-Oxohexanoyl-CoA <=> Butanoyl-CoA + Acetyl-CoA. Acetyl-CoA + Butanoyl-CoA <=> CoA + 3-Oxohexanoyl-CoA (R01177, EC 2.3.1.9). Catalysed by acetyl-CoA C-acetyltransferase: C629_15110, C629_11625.
Acetoacetyl-CoA <=> Acetyl-CoA. 2 Acetyl-CoA <=> CoA + Acetoacetyl-CoA (R00238, EC 2.3.1.9). Catalysed by acetyl-CoA C-acetyltransferase: C629_15110, C629_11625.
Hexadecanoic acid <=> Palmitoyl-CoA. ATP + Hexadecanoic acid + CoA <=> AMP + Palmitoyl-CoA + Diphosphate (R01280, EC 6.2.1.3). Catalysed by long-chain-fatty-acid---CoA ligase: C629_02365, C629_15095, C629_11105.
Glutaryl-CoA => Crotonoyl-CoA. Glutaryl-CoA + FAD <=> FADH2 + Crotonoyl-CoA + CO2 (R02487, EC 1.3.8.6). Catalysed by glutaryl-CoA dehydrogenase: C629_01825.
Primary alcohol <=> Aldehyde. Primary alcohol + NAD+ <=> Aldehyde + NADH + H+ (R00623, EC 1.1.1.1). Catalysed by S-(hydroxymethyl)glutathione dehydrogenase / alcohol dehydrogenase: C629_00825; alcohol dehydrogenase, propanol-preferring: C629_13735.
Aldehyde <=> Fatty acid. Aldehyde + NAD+ + H2O <=> Fatty acid + NADH + H+ (R00631, EC 1.2.1.3). Catalysed by aldehyde dehydrogenase (NAD+): C629_11910, C629_13120, C629_03350, C629_00790, C629_00820.
Oxidized rubredoxin => Reduced rubredoxin. 2 Reduced rubredoxin + NAD+ + H+ <=> 2 Oxidized rubredoxin + NADH (R02000, EC 1.18.1.3). Catalysed by 3-phenylpropionate/trans-cinnamate dioxygenase ferredoxin reductase component: C629_03360, C629_13305, C629_06155, C629_00740.

Name of this pathway: Fatty acid degradation - Corynebacterium glutamicum SCgG2
KEGG pathway cgg00071
Class: Metabolism > Lipid metabolism

## Modules complete in this genome
beta-Oxidation, acyl-CoA synthesis (M00086)
